One subsystem of Salinibacter_ruber_DSM_13855_SEED_model (yw595/SEED), a genome-scale metabolic model of Salinibacter ruber DSM 13855: 11 reactions and 14 genes.

- H2O + IMP ⇌ FAICAR in the cytosol. IMP 1,2-hydrolase (decyclizing) (EC 2.1.2.3, 3.5.4.10), encoded by peg.1549.
- 10-Formyltetrahydrofolate + AICAR ⇌ Tetrahydrofolate + FAICAR in the cytosol. 10-Formyltetrahydrofolate:5'-phosphoribosyl-5-amino-4- (EC 2.1.2.3), encoded by peg.1549.
- 10-Formyltetrahydrofolate + GAR ⇌ H+ + Tetrahydrofolate + N-Formyl-GAR in the cytosol. 10-Formyltetrahydrofolate:5'-phosphoribosylglycinamide (EC 2.1.2.2), encoded by peg.1548.
- H2O + ATP + L-Glutamine + N-Formyl-GAR → ADP + Phosphate + L-Glutamate + H+ + 5'-Phosphoribosylformylglycinamidine in the cytosol. 5'-Phosphoribosylformylglycinamide:L-glutamine amido-ligase (EC 6.3.5.3), encoded by peg.2513 and peg.481 and peg.898.
- ATP + 5'-Phosphoribosylformylglycinamidine ⇌ ADP + Phosphate + H+ + AIR in the cytosol. 2-(Formamido)-N1-(5-phosphoribosyl)acetamidine cyclo-ligase (EC 6.3.3.1), encoded by peg.1396.
- ATP + L-Aspartate + 5'-Phosphoribosyl-4-carboxy-5-aminoimidazole → ADP + Phosphate + 2 H+ + SAICAR in the cytosol. 1-(5-Phosphoribosyl)-5-amino-4-carboxyimidazole:L-aspartate ligase (EC 6.3.2.6), encoded by peg.1429.
- SAICAR ⇌ Fumarate + AICAR in the cytosol. 1-(5'-Phosphoribosyl)-5-amino-4-(N-succinocarboxamide)-imidazole (EC 4.3.2.2), encoded by peg.351.
- ATP + ribose-5-phosphate ⇌ AMP + PRPP in the cytosol. ATP:D-ribose-5-phosphate pyrophosphotransferase (EC 2.7.6.1), encoded by (peg.421) or (peg.755).
- H2O + L-Glutamine + PRPP → PPi + L-Glutamate + 5-Phosphoribosylamine in the cytosol. 5-Phosphoribosylamine:pyrophosphate phosphoribosyltransferase (EC 2.4.2.14), encoded by peg.835.
- ATP + Glycine + 5-Phosphoribosylamine → ADP + Phosphate + H+ + GAR in the cytosol. 5-Phospho-D-ribosylamine:glycine ligase (ADP-forming) (EC 6.3.4.13), encoded by peg.1760.
- H+ + 5'-Phosphoribosyl-4-carboxy-5-aminoimidazole → CO2 + AIR in the cytosol. 1-(5-Phospho-D-ribosyl)-5-amino-4-imidazolecarboxylate carboxy-lyase (EC 4.1.1.21), encoded by peg.1530 and peg.1531.

Genes: peg.2513, peg.481, peg.898, peg.1548, peg.1396, peg.1549, peg.1760, peg.835, peg.351, peg.1429, peg.421, peg.755, peg.1530, peg.1531

Subsystem: De Novo Purine Biosynthesis